One subsystem of bin_007 (David-Lee86/min-com-choc), a genome-scale metabolic model of an organism or community that the file does not name: 9 reactions and 7 genes.

1. UDPREDUCT-RXN
   UDP + a reduced thioredoxin => dUDP + an oxidized thioredoxin + H2O  (cytosol)
   Genes: (bin_007_contig17_25757_28243_+) or (bin_007_contig9_18491_20698_-) or (bin_007_contig17_28515_29537_+)

2. ATP:nucleoside-diphosphate phosphatransferase
   ATP + dUDP => ADP + dUTP  (cytosol)
   Genes: bin_007_contig14_507459_507884_+

3. nucleoside-triphosphate diphosphatase
   dUTP + H2O => H+ + dUMP + diphosphate  (cytosol)
   Genes: (bin_007_contig14_195757_196113_+) or (bin_007_contig6_108670_109110_+)

4. 5,10-Methylenetetrahydrofolate:dUMP C-methyltransferase
   a 5,10-methylenetetrahydrofolate + dUMP => dTMP + a 7,8-dihydrofolate  (cytosol)
   Genes: bin_007_contig28_417907_418701_+

5. ATP:dTMP phosphotransferase
   ATP + dTMP => ADP + dTDP  (cytosol)

6. ATP:nucleoside-diphosphate phosphatransferase
   ATP + dTDP => ADP + dTTP  (cytosol)
   Genes: bin_007_contig14_507459_507884_+

7. CTP diphosphohydrolase
   H2O + CTP => H+ + phosphate + CDP  (cytosol)

8. CDPREDUCT-RXN
   CDP + a reduced thioredoxin => dCDP + an oxidized thioredoxin + H2O  (cytosol)
   Genes: (bin_007_contig17_25757_28243_+) or (bin_007_contig9_18491_20698_-) or (bin_007_contig17_28515_29537_+)

9. ATP:nucleoside-diphosphate phosphatransferase
   ATP + dCDP => ADP + dCTP  (cytosol)
   Genes: bin_007_contig14_507459_507884_+

Subsystem: pyrimidine deoxyribonucleotides de novo biosynthesis I